AGORA2 Oscillibacter sp KLE 1745: Fatty acid synthesis
Organism: Oscillibacter sp KLE 1745
88 reactions and 12 genes.
Reactions are grouped by the subsystem they have in other AGORA2 strains.

1. 3-oxoacyl-[acyl-carrier-protein] synthase (n-C10:0), EC 2.3.1.41
   H+ + Malonyl-[acyl-carrier protein] + Octanoyl-ACP (n-C8:0ACP) -> 3-Oxodecanoyl-[acyl-carrier protein] + acyl carrier protein + CO2  (cytoplasm)
   Genes: HMPREF1546_RS14810 and HMPREF1546_RS14830

2. 3-oxoacyl-[acyl-carrier-protein] reductase (n-C10:0), EC 1.1.1.100
   3-Oxodecanoyl-[acyl-carrier protein] + H+ + NADPH <-> (R)-3-Hydroxydecanoyl-[acyl-carrier protein] + NADP+  (cytoplasm)
   Genes: HMPREF1546_RS12950 or HMPREF1546_RS11425 or HMPREF1546_RS03785 or HMPREF1546_RS03780 or HMPREF1546_RS00455 or HMPREF1546_RS16380 or HMPREF1546_RS14815

3. acyl-[acyl-carrier-protein] synthetase  (n-C18:0), EC 6.2.1.20
   acyl carrier protein + ATP + octadecanoate (n-C18:0) -> AMP + Octadecanoyl-ACP (n-C18:0ACP) + Diphosphate  (cytoplasm)

4. 10-methyl-undecanoyl-ACPmalonyl-[acyl-carrier-protein] C-acyltransferase (decarboxylating), EC 2.3.1.41
   10-methyl-undecanoyl-ACP + H+ + Malonyl-[acyl-carrier protein] -> 12-methyl-3-oxo-tridecanoyl-ACP + acyl carrier protein + CO2  (cytoplasm)
   Genes: HMPREF1546_RS14830 and HMPREF1546_RS14810

5. 12-methyl-3-oxo-tridecanoyl-ACPNADP+ oxidoreductase, EC 1.1.1.100
   12-methyl-3-oxo-tridecanoyl-ACP + H+ + NADPH <-> 12-methyl-3-hydroxy-tridecanoyl-ACP + NADP+  (cytoplasm)
   Genes: HMPREF1546_RS12950 or HMPREF1546_RS03785 or HMPREF1546_RS11425 or HMPREF1546_RS03780 or HMPREF1546_RS00455 or HMPREF1546_RS16380 or HMPREF1546_RS14815

6. 3-oxoacyl-[acyl-carrier-protein] synthase (n-C12:0), EC 2.3.1.41
   Decanoyl-ACP (n-C10:0ACP) + H+ + Malonyl-[acyl-carrier protein] -> 3-Oxododecanoyl-[acyl-carrier protein] + acyl carrier protein + CO2  (cytoplasm)
   Genes: HMPREF1546_RS14810 and HMPREF1546_RS14830

7. 3-oxoacyl-[acyl-carrier-protein] reductase (n-C12:0), EC 1.1.1.100
   3-Oxododecanoyl-[acyl-carrier protein] + H+ + NADPH <-> (R)-3-Hydroxydodecanoyl-[acyl-carrier protein] + NADP+  (cytoplasm)
   Genes: HMPREF1546_RS12950 or HMPREF1546_RS03785 or HMPREF1546_RS11425 or HMPREF1546_RS03780 or HMPREF1546_RS00455 or HMPREF1546_RS16380 or HMPREF1546_RS14815

8. 12-methyl-tridecanoyl-ACPmalonyl-[acyl-carrier-protein] C-acyltransferase (decarboxylating), EC 2.3.1.41
   12-methyl-tridecanoyl-ACP + H+ + Malonyl-[acyl-carrier protein] -> 14-methyl-3-oxo-pentadecanoyl-ACP + acyl carrier protein + CO2  (cytoplasm)
   Genes: HMPREF1546_RS14810 and HMPREF1546_RS14830

9. 14-methyl-3-oxo-pentadecanoyl-ACPNADP+ oxidoreductase, EC 1.1.1.100
   14-methyl-3-oxo-pentadecanoyl-ACP + H+ + NADPH <-> 14-methyl-3-hydroxy-pentadecanoyl-ACP + NADP+  (cytoplasm)
   Genes: HMPREF1546_RS00455 or HMPREF1546_RS16380 or HMPREF1546_RS14815 or HMPREF1546_RS03780 or HMPREF1546_RS03785 or HMPREF1546_RS11425 or HMPREF1546_RS12950

10. 3-oxoacyl-[acyl-carrier-protein] synthase (n-C14:0), EC 2.3.1.41
   Dodecanoyl-ACP (n-C12:0ACP) + H+ + Malonyl-[acyl-carrier protein] -> 3-Oxotetradecanoyl-[acyl-carrier protein] + acyl carrier protein + CO2  (cytoplasm)
   Genes: HMPREF1546_RS14830 and HMPREF1546_RS14810

11. 3-oxoacyl-[acyl-carrier-protein] reductase (n-C14:0), EC 1.1.1.100
   3-Oxotetradecanoyl-[acyl-carrier protein] + H+ + NADPH <-> (R)-3-Hydroxytetradecanoyl-[acyl-carrier protein] + NADP+  (cytoplasm)
   Genes: HMPREF1546_RS03785 or HMPREF1546_RS11425 or HMPREF1546_RS12950 or HMPREF1546_RS14815 or HMPREF1546_RS16380 or HMPREF1546_RS00455 or HMPREF1546_RS03780

12. 3-oxoacyl-[acyl-carrier-protein] synthase (n-C16:0), EC 2.3.1.41
   H+ + Malonyl-[acyl-carrier protein] + Myristoyl-ACP (n-C14:0ACP) -> 3-Oxohexadecanoyl-[acyl-carrier protein] + acyl carrier protein + CO2  (cytoplasm)
   Genes: HMPREF1546_RS14830 and HMPREF1546_RS14810

13. 3-oxoacyl-[acyl-carrier-protein] reductase (n-C16:0), EC 1.1.1.100
   3-Oxohexadecanoyl-[acyl-carrier protein] + H+ + NADPH <-> R-3-hydroxypalmitoyl-[acyl-carrier protein] + NADP+  (cytoplasm)
   Genes: HMPREF1546_RS00455 or HMPREF1546_RS16380 or HMPREF1546_RS14815 or HMPREF1546_RS03780 or HMPREF1546_RS03785 or HMPREF1546_RS11425 or HMPREF1546_RS12950

14. 3-oxoacyl-[acyl-carrier-protein] synthase (n-C18:0), EC 2.3.1.41
   H+ + Malonyl-[acyl-carrier protein] + Palmitoyl-ACP (n-C16:0ACP) -> 3-Oxooctadecanoyl-[acyl-carrier protein] + acyl carrier protein + CO2  (cytoplasm)
   Genes: HMPREF1546_RS14810 and HMPREF1546_RS14830

15. 3-oxoacyl-[acyl-carrier-protein] reductase (n-C18:0), EC 1.1.1.100
   3-Oxooctadecanoyl-[acyl-carrier protein] + H+ + NADPH <-> (R)-3-Hydroxyoctadecanoyl-[acyl-carrier protein] + NADP+  (cytoplasm)
   Genes: HMPREF1546_RS00455 or HMPREF1546_RS16380 or HMPREF1546_RS14815 or HMPREF1546_RS03780 or HMPREF1546_RS03785 or HMPREF1546_RS11425 or HMPREF1546_RS12950

16. 2-methylpropionyl-ACPmalonyl-[acyl-carrier-protein] C-acyltransferase (decarboxylating), EC 2.3.1.41
   2-methylpropionyl-ACP,isobutyryl-ACP + H+ + Malonyl-[acyl-carrier protein] -> 4-methyl-3-oxo-pentanoyl-ACP + acyl carrier protein + CO2  (cytoplasm)
   Genes: HMPREF1546_RS14830 and HMPREF1546_RS14810

17. 4-methyl-3-oxo-pentanoyl-ACPNADP+ oxidoreductase, EC 1.1.1.100
   4-methyl-3-oxo-pentanoyl-ACP + H+ + NADPH <-> 4-methyl-3-hydroxy-pentanoyl-ACP + NADP+  (cytoplasm)
   Genes: HMPREF1546_RS00455 or HMPREF1546_RS14815 or HMPREF1546_RS16380 or HMPREF1546_RS03780 or HMPREF1546_RS03785 or HMPREF1546_RS11425 or HMPREF1546_RS12950

18. 3-methylbutanoyl-ACPmalonyl-[acyl-carrier-protein] C-acyltransferase (decarboxylating), EC 2.3.1.41
   3-methylbutanoyl-ACP,isovaleryl-ACP + H+ + Malonyl-[acyl-carrier protein] -> 5-methyl-3-oxo-hexanoyl-ACP + acyl carrier protein + CO2  (cytoplasm)
   Genes: HMPREF1546_RS14810 and HMPREF1546_RS14830

19. 5-methyl-3-oxo-hexanoyl-ACPNADP+ oxidoreductase, EC 1.1.1.100
   5-methyl-3-oxo-hexanoyl-ACP + H+ + NADPH <-> 5-methyl-3-hydroxy-hexanoyl-ACP + NADP+  (cytoplasm)
   Genes: HMPREF1546_RS12950 or HMPREF1546_RS11425 or HMPREF1546_RS03785 or HMPREF1546_RS03780 or HMPREF1546_RS14815 or HMPREF1546_RS16380 or HMPREF1546_RS00455

20. 5-methyl-3-hydroxy-hexanoyl-ACP hydro-lyase, EC 4.2.1.59
   5-methyl-3-hydroxy-hexanoyl-ACP -> 5-methyl-trans-hex-2-enoyl-ACP + H2O  (cytoplasm)

21. 5mthex2eACP[c][e]:nad[c]P+ oxidoreductase (A-specific), EC 1.3.1.10
   5-methyl-trans-hex-2-enoyl-ACP + H+ + NADPH -> 5-methyl-hexanoyl-ACP + NADP+  (cytoplasm)

22. 5-methyl-hexanoyl-ACPmalonyl-[acyl-carrier-protein] C-acyltransferase (decarboxylating), EC 2.3.1.41
   5-methyl-hexanoyl-ACP + H+ + Malonyl-[acyl-carrier protein] -> 7-methyl-3-oxo-octanoyl-ACP + acyl carrier protein + CO2  (cytoplasm)
   Genes: HMPREF1546_RS14830 and HMPREF1546_RS14810

23. 7-methyl-3-oxo-octanoyl-ACPNADP+ oxidoreductase, EC 1.1.1.100
   7-methyl-3-oxo-octanoyl-ACP + H+ + NADPH <-> 7-methyl-3-hydroxy-octanoyl-ACP + NADP+  (cytoplasm)
   Genes: HMPREF1546_RS12950 or HMPREF1546_RS11425 or HMPREF1546_RS03785 or HMPREF1546_RS03780 or HMPREF1546_RS14815 or HMPREF1546_RS16380 or HMPREF1546_RS00455

24. 7-methyl-3-hydroxy-octanoyl-ACP hydro-lyase, EC 4.2.1.59
   7-methyl-3-hydroxy-octanoyl-ACP -> 7-methyl-trans-oct-2-enoyl-ACP + H2O  (cytoplasm)

25. 7mtoct2eACP[c][e]:nad[c]P+ oxidoreductase (A-specific), EC 1.3.1.10
   7-methyl-trans-oct-2-enoyl-ACP + H+ + NADPH -> 7-methyl-octanoyl-ACP + NADP+  (cytoplasm)

26. 7-methyl-octanoyl-ACPmalonyl-[acyl-carrier-protein] C-acyltransferase (decarboxylating), EC 2.3.1.41
   7-methyl-octanoyl-ACP + H+ + Malonyl-[acyl-carrier protein] -> 9-methyl-3-oxo-decanoyl-ACP + acyl carrier protein + CO2  (cytoplasm)
   Genes: HMPREF1546_RS14810 and HMPREF1546_RS14830

27. 9-methyl-3-oxo-decanoyl-ACPNADP+ oxidoreductase, EC 1.1.1.100
   9-methyl-3-oxo-decanoyl-ACP + H+ + NADPH <-> 9-methyl-3-hydroxy-decanoyl-ACP + NADP+  (cytoplasm)
   Genes: HMPREF1546_RS03785 or HMPREF1546_RS11425 or HMPREF1546_RS12950 or HMPREF1546_RS00455 or HMPREF1546_RS16380 or HMPREF1546_RS14815 or HMPREF1546_RS03780

28. 9-methyl-3-hydroxy-decanoyl-ACP hydro-lyase, EC 4.2.1.59
   9-methyl-3-hydroxy-decanoyl-ACP -> 9-methyl-trans-dec-2-enoyl-ACP + H2O  (cytoplasm)

29. 9mtdec2eACP[c][e]:nad[c]P+ oxidoreductase (A-specific, EC 1.3.1.10
   9-methyl-trans-dec-2-enoyl-ACP + H+ + NADPH -> 9-methyl-decanoyl-ACP + NADP+  (cytoplasm)

30. 9-methyl-decanoyl-ACPmalonyl-[acyl-carrier-protein] C-acyltransferase (decarboxylating), EC 2.3.1.41
   9-methyl-decanoyl-ACP + H+ + Malonyl-[acyl-carrier protein] -> 11-methyl-3-oxo-dodecanoyl-ACP + acyl carrier protein + CO2  (cytoplasm)
   Genes: HMPREF1546_RS14830 and HMPREF1546_RS14810

31. 11-methyl-3-oxo-dodecanoyl-ACPNADP+ oxidoreductase, EC 1.1.1.100
   11-methyl-3-oxo-dodecanoyl-ACP + H+ + NADPH <-> 11-methyl-3-hydroxy-dodecanoyl-ACP + NADP+  (cytoplasm)
   Genes: HMPREF1546_RS00455 or HMPREF1546_RS16380 or HMPREF1546_RS14815 or HMPREF1546_RS03780 or HMPREF1546_RS11425 or HMPREF1546_RS03785 or HMPREF1546_RS12950

32. 11-methyl-3-hydroxy-dodecanoyl-ACP hydro-lyase, EC 4.2.1.59
   11-methyl-3-hydroxy-dodecanoyl-ACP -> 11-methyl-trans-dodec-2-enoyl-ACP + H2O  (cytoplasm)

33. 11mtddec2eACP[c][e]:nad[c]P+ oxidoreductase (A-specific), EC 1.3.1.10
   11-methyl-trans-dodec-2-enoyl-ACP + H+ + NADPH -> 11-methyl-dodecanoyl-ACP + NADP+  (cytoplasm)

34. 11-methyl-dodecanoyl-ACPmalonyl-[acyl-carrier-protein] C-acyltransferase (decarboxylating), EC 2.3.1.41
   11-methyl-dodecanoyl-ACP + H+ + Malonyl-[acyl-carrier protein] -> 13-methyl-3-oxo-tetra-decanoyl-ACP + acyl carrier protein + CO2  (cytoplasm)
   Genes: HMPREF1546_RS14830 and HMPREF1546_RS14810

35. 13-methyl-3-oxo-tetra-decanoyl-ACPNADP+ oxidoreductase, EC 1.1.1.100
   13-methyl-3-oxo-tetra-decanoyl-ACP + H+ + NADPH <-> 13-methyl-3-hydroxy-tetra-decanoyl-ACP + NADP+  (cytoplasm)
   Genes: HMPREF1546_RS14815 or HMPREF1546_RS16380 or HMPREF1546_RS00455 or HMPREF1546_RS03780 or HMPREF1546_RS11425 or HMPREF1546_RS03785 or HMPREF1546_RS12950

36. 13-methyl-3-hydroxy-tetra-decanoyl-ACP hydro-lyase, EC 4.2.1.59
   13-methyl-3-hydroxy-tetra-decanoyl-ACP -> 13-methyl-trans-tetra-dec-2-enoyl-ACP + H2O  (cytoplasm)

37. 13mtmrs2eACP[c][e]:nad[c]P+ oxidoreductase (A-specific), EC 1.3.1.10
   13-methyl-trans-tetra-dec-2-enoyl-ACP + H+ + NADPH -> 13-methyl-tetra-decanoyl-ACP + NADP+  (cytoplasm)

38. 13-methyl-tetra-decanoyl-ACPmalonyl-[acyl-carrier-protein] C-acyltransferase (decarboxylating), EC 2.3.1.41
   13-methyl-tetra-decanoyl-ACP + H+ + Malonyl-[acyl-carrier protein] -> 15-methyl-3-oxo-hexa-decanoyl-ACP + acyl carrier protein + CO2  (cytoplasm)
   Genes: HMPREF1546_RS14810 and HMPREF1546_RS14830

39. 15-methyl-3-oxo-hexa-decanoyl-ACPNADP+ oxidoreductase, EC 1.1.1.100
   15-methyl-3-oxo-hexa-decanoyl-ACP + H+ + NADPH <-> 15-methyl-3-hydroxy-hexa-decanoyl-ACP + NADP+  (cytoplasm)
   Genes: HMPREF1546_RS16380 or HMPREF1546_RS14815 or HMPREF1546_RS00455 or HMPREF1546_RS03780 or HMPREF1546_RS03785 or HMPREF1546_RS11425 or HMPREF1546_RS12950

40. 15-methyl-3-hydroxy-hexa-decanoyl-ACP hydro-lyase, EC 4.2.1.59
   15-methyl-3-hydroxy-hexa-decanoyl-ACP -> 15-methyl-trans-hexa-dec-2-enoyl-ACP + H2O  (cytoplasm)

41. 15mtpalm2eACP[c][e]:nad[c]P+ oxidoreductase (A-specific), EC 1.3.1.10
   15-methyl-trans-hexa-dec-2-enoyl-ACP + H+ + NADPH -> 15-methyl-hexa-decanoyl-ACP + NADP+  (cytoplasm)

42. 4-methyl-3-oxo-hexanoyl-ACPmalonyl-[acyl-carrier-protein] C-acyltransferase (decarboxylating), EC 2.3.1.41
   2-methylbutanoyl-ACP,2-methylbutyryl-ACP + H+ + Malonyl-[acyl-carrier protein] -> 4-methyl-3-oxo-hexanoyl-ACP + acyl carrier protein + CO2  (cytoplasm)
   Genes: HMPREF1546_RS14810 and HMPREF1546_RS14830

43. 4-methyl-3-oxo-hexanoyl-ACPNADP+ oxidoreductase, EC 1.1.1.100
   4-methyl-3-oxo-hexanoyl-ACP + H+ + NADPH <-> 4-methyl-3-hydroxy-hexanoyl-ACP + NADP+  (cytoplasm)
   Genes: HMPREF1546_RS16380 or HMPREF1546_RS14815 or HMPREF1546_RS00455 or HMPREF1546_RS03780 or HMPREF1546_RS03785 or HMPREF1546_RS11425 or HMPREF1546_RS12950

44. 4-methyl-3-hydroxy-hexanoyl-ACP hydro-lyase, EC 4.2.1.59
   4-methyl-3-hydroxy-hexanoyl-ACP -> 4-methyl-trans-hex-2-enoyl-ACP + H2O  (cytoplasm)

45. 4mthex2eACP[c][e]:nad[c]P+ oxidoreductase (A-specific), EC 1.3.1.10
   4-methyl-trans-hex-2-enoyl-ACP + H+ + NADPH -> 4-methyl-hexanoyl-ACP + NADP+  (cytoplasm)

46. 4-methyl-hexanoyl-ACPmalonyl-[acyl-carrier-protein] C-acyltransferase (decarboxylating), EC 2.3.1.41
   4-methyl-hexanoyl-ACP + H+ + Malonyl-[acyl-carrier protein] -> 6-methyl-3-oxo-octanoyl-ACP + acyl carrier protein + CO2  (cytoplasm)
   Genes: HMPREF1546_RS14810 and HMPREF1546_RS14830

47. 6-methyl-3-oxo-octanoyl-ACPNADP+ oxidoreductase, EC 1.1.1.100
   6-methyl-3-oxo-octanoyl-ACP + H+ + NADPH <-> 6-methyl-3-hydroxy-octanoyl-ACP + NADP+  (cytoplasm)
   Genes: HMPREF1546_RS16380 or HMPREF1546_RS14815 or HMPREF1546_RS00455 or HMPREF1546_RS03780 or HMPREF1546_RS11425 or HMPREF1546_RS03785 or HMPREF1546_RS12950

48. 6-methyl-3-hydroxy-octanoyl-ACP hydro-lyase, EC 4.2.1.59
   6-methyl-3-hydroxy-octanoyl-ACP -> 6-methyl-trans-oct-2-enoyl-ACP + H2O  (cytoplasm)

49. 6mtoct2eACP[c][e]:nad[c]P+ oxidoreductase (A-specific), EC 1.3.1.10
   6-methyl-trans-oct-2-enoyl-ACP + H+ + NADPH -> 6-methyl-octanoyl-ACP + NADP+  (cytoplasm)

50. 6-methyl-octanoyl-ACPmalonyl-[acyl-carrier-protein] C-acyltransferase (decarboxylating), EC 2.3.1.41
   6-methyl-octanoyl-ACP + H+ + Malonyl-[acyl-carrier protein] -> 8-methyl-3-oxo-decanoyl-ACP + acyl carrier protein + CO2  (cytoplasm)
   Genes: HMPREF1546_RS14830 and HMPREF1546_RS14810

51. 8-methyl-3-oxo-decanoyl-ACPNADP+ oxidoreductase, EC 1.1.1.100
   8-methyl-3-oxo-decanoyl-ACP + H+ + NADPH <-> 8-methyl-3-hydroxy-decanoyl-ACP + NADP+  (cytoplasm)
   Genes: HMPREF1546_RS12950 or HMPREF1546_RS11425 or HMPREF1546_RS03785 or HMPREF1546_RS03780 or HMPREF1546_RS00455 or HMPREF1546_RS16380 or HMPREF1546_RS14815

52. 8-methyl-3-hydroxy-decanoyl-ACP hydro-lyase, EC 4.2.1.59
   8-methyl-3-hydroxy-decanoyl-ACP -> 8-methyl-trans-dec-2-enoyl-ACP + H2O  (cytoplasm)

53. 8mtdec2eACP[c][e]:nad[c]P+ oxidoreductase (A-specific), EC 1.3.1.10
   8-methyl-trans-dec-2-enoyl-ACP + H+ + NADPH -> 8-methyl-decanoyl-ACP + NADP+  (cytoplasm)

54. 8-methyl-decanoyl-ACPmalonyl-[acyl-carrier-protein] C-acyltransferase (decarboxylating), EC 2.3.1.41
   8-methyl-decanoyl-ACP + H+ + Malonyl-[acyl-carrier protein] -> 10-methyl-3-oxo-dodecanoyl-ACP + acyl carrier protein + CO2  (cytoplasm)
   Genes: HMPREF1546_RS14810 and HMPREF1546_RS14830

55. 10-methyl-3-oxo-dodecanoyl-ACPNADP+ oxidoreductase, EC 1.1.1.100
   10-methyl-3-oxo-dodecanoyl-ACP + H+ + NADPH <-> 10-methyl-3-hydroxy-dodecanoyl-ACP + NADP+  (cytoplasm)
   Genes: HMPREF1546_RS03780 or HMPREF1546_RS16380 or HMPREF1546_RS14815 or HMPREF1546_RS00455 or HMPREF1546_RS12950 or HMPREF1546_RS11425 or HMPREF1546_RS03785

56. 10-methyl-3-hydroxy-dodecanoyl-ACP hydro-lyase, EC 4.2.1.59
   10-methyl-3-hydroxy-dodecanoyl-ACP -> 10-methyl-trans-dodec-2-enoyl-ACP + H2O  (cytoplasm)

57. 10mtddec2eACP[c][e]:nad[c]P+ oxidoreductase (A-specific), EC 1.3.1.10
   10-methyl-trans-dodec-2-enoyl-ACP + H+ + NADPH -> 10-methyl-dodecanoyl-ACP + NADP+  (cytoplasm)

58. 10-methyl-dodecanoyl-ACPmalonyl-[acyl-carrier-protein] C-acyltransferase (decarboxylating), EC 2.3.1.41
   10-methyl-dodecanoyl-ACP + H+ + Malonyl-[acyl-carrier protein] -> 12-methyl-3-oxo-tetra-decanoyl-ACP + acyl carrier protein + CO2  (cytoplasm)
   Genes: HMPREF1546_RS14830 and HMPREF1546_RS14810

59. 12-methyl-3-oxo-tetra-decanoyl-ACPNADP+ oxidoreductase, EC 1.1.1.100
   12-methyl-3-oxo-tetra-decanoyl-ACP + H+ + NADPH <-> 12-methyl-3-hydroxy-tetra-decanoyl-ACP + NADP+  (cytoplasm)
   Genes: HMPREF1546_RS12950 or HMPREF1546_RS03785 or HMPREF1546_RS11425 or HMPREF1546_RS03780 or HMPREF1546_RS16380 or HMPREF1546_RS14815 or HMPREF1546_RS00455

60. 12-methyl-3-hydroxy-tetra-decanoyl-ACP hydro-lyase, EC 4.2.1.59
   12-methyl-3-hydroxy-tetra-decanoyl-ACP -> 12-methyl-trans-tetra-dec-2-enoyl-ACP + H2O  (cytoplasm)

61. 12mtmrs2eACP[c][e]:nad[c]P+ oxidoreductase (A-specific), EC 1.3.1.10
   12-methyl-trans-tetra-dec-2-enoyl-ACP + H+ + NADPH -> 12-methyl-tetra-decanoyl-ACP + NADP+  (cytoplasm)

62. 12-methyl-tetra-decanoyl-ACPmalonyl-[acyl-carrier-protein] C-acyltransferase (decarboxylating), EC 2.3.1.41
   12-methyl-tetra-decanoyl-ACP + H+ + Malonyl-[acyl-carrier protein] -> 14-methyl-3-oxo-hexa-decanoyl-ACP + acyl carrier protein + CO2  (cytoplasm)
   Genes: HMPREF1546_RS14810 and HMPREF1546_RS14830

63. 14-methyl-3-oxo-hexa-decanoyl-ACPNADP+ oxidoreductase, EC 1.1.1.100
   14-methyl-3-oxo-hexa-decanoyl-ACP + H+ + NADPH <-> 14-methyl-3-hydroxy-hexa-decanoyl-ACP + NADP+  (cytoplasm)
   Genes: HMPREF1546_RS12950 or HMPREF1546_RS03785 or HMPREF1546_RS11425 or HMPREF1546_RS03780 or HMPREF1546_RS00455 or HMPREF1546_RS14815 or HMPREF1546_RS16380

64. 14-methyl-3-hydroxy-hexa-decanoyl-ACP hydro-lyase, EC 4.2.1.59
   14-methyl-3-hydroxy-hexa-decanoyl-ACP -> 14-methyl-trans-hexa-dec-2-enoyl-ACP + H2O  (cytoplasm)

65. 14mtpalm2eACP[c][e]:nad[c]P+ oxidoreductase (A-specific), EC 1.3.1.10
   14-methyl-trans-hexa-dec-2-enoyl-ACP + H+ + NADPH -> 14-methyl-hexa-decanoyl-ACP + NADP+  (cytoplasm)

66. 4-methyl-pentanoyl-ACPmalonyl-[acyl-carrier-protein] C-acyltransferase (decarboxylating), EC 2.3.1.41
   4-methyl-pentanoyl-ACP + H+ + Malonyl-[acyl-carrier protein] -> 6-methyl-3-oxo-heptanoyl-ACP + acyl carrier protein + CO2  (cytoplasm)
   Genes: HMPREF1546_RS14810 and HMPREF1546_RS14830

67. 6-methyl-3-oxo-heptanoyl-ACPNADP+ oxidoreductase, EC 1.1.1.100
   6-methyl-3-oxo-heptanoyl-ACP + H+ + NADPH <-> 6-methyl-3-hydroxy-heptanoyl-ACP + NADP+  (cytoplasm)
   Genes: HMPREF1546_RS03785 or HMPREF1546_RS11425 or HMPREF1546_RS12950 or HMPREF1546_RS00455 or HMPREF1546_RS16380 or HMPREF1546_RS14815 or HMPREF1546_RS03780

68. 3-oxoacyl-[acyl-carrier-protein] synthase (n-C6:0), EC 2.3.1.41
   Butyryl-ACP (n-C4:0ACP) + H+ + Malonyl-[acyl-carrier protein] -> 3-Oxohexanoyl-[acyl-carrier protein] + acyl carrier protein + CO2  (cytoplasm)
   Genes: HMPREF1546_RS14810 and HMPREF1546_RS14830

69. 3-oxoacyl-[acyl-carrier-protein] reductase (n-C6:0), EC 1.1.1.100
   3-Oxohexanoyl-[acyl-carrier protein] + H+ + NADPH <-> (R)-3-Hydroxyhexanoyl-[acyl-carrier protein] + NADP+  (cytoplasm)
   Genes: HMPREF1546_RS03780 or HMPREF1546_RS14815 or HMPREF1546_RS16380 or HMPREF1546_RS00455 or HMPREF1546_RS12950 or HMPREF1546_RS03785 or HMPREF1546_RS11425

70. 6-methyl-heptanoyl-ACPmalonyl-[acyl-carrier-protein] C-acyltransferase (decarboxylating), EC 2.3.1.41
   6-methyl-heptanoyl-ACP + H+ + Malonyl-[acyl-carrier protein] -> 8-methyl-3-oxo-nonanoyl-ACP + acyl carrier protein + CO2  (cytoplasm)
   Genes: HMPREF1546_RS14830 and HMPREF1546_RS14810

71. 8-methyl-3-oxo-nonanoyl-ACPNADP+ oxidoreductase, EC 1.1.1.100
   8-methyl-3-oxo-nonanoyl-ACP + H+ + NADPH <-> 8-methyl-3-hydroxy-nonanoyl-ACP + NADP+  (cytoplasm)
   Genes: HMPREF1546_RS16380 or HMPREF1546_RS14815 or HMPREF1546_RS00455 or HMPREF1546_RS03780 or HMPREF1546_RS03785 or HMPREF1546_RS11425 or HMPREF1546_RS12950

72. 3-oxoacyl-[acyl-carrier-protein] synthase (n-C8:0), EC 2.3.1.41
   H+ + Hexanoyl-ACP (n-C6:0ACP) + Malonyl-[acyl-carrier protein] -> 3-Oxooctanoyl-[acyl-carrier protein] + acyl carrier protein + CO2  (cytoplasm)
   Genes: HMPREF1546_RS14810 and HMPREF1546_RS14830

73. 3-oxoacyl-[acyl-carrier-protein] reductase (n-C8:0), EC 1.1.1.100
   3-Oxooctanoyl-[acyl-carrier protein] + H+ + NADPH <-> (R)-3-Hydroxyoctanoyl-[acyl-carrier protein] + NADP+  (cytoplasm)
   Genes: HMPREF1546_RS11425 or HMPREF1546_RS03785 or HMPREF1546_RS12950 or HMPREF1546_RS16380 or HMPREF1546_RS14815 or HMPREF1546_RS00455 or HMPREF1546_RS03780

74. 8-methyl-nonanoyl-ACPmalonyl-[acyl-carrier-protein] C-acyltransferase (decarboxylating), EC 2.3.1.41
   8-methyl-nonanoyl-ACP + H+ + Malonyl-[acyl-carrier protein] -> 10-methyl-3-oxo-undecanoyl-ACP + acyl carrier protein + CO2  (cytoplasm)
   Genes: HMPREF1546_RS14830 and HMPREF1546_RS14810

75. 10-methyl-3-oxo-undecanoyl-ACPNADP+ oxidoreductase, EC 1.1.1.100
   10-methyl-3-oxo-undecanoyl-ACP + H+ + NADPH <-> 10-methyl-3-hydroxy-undecanoyl-ACP + NADP+  (cytoplasm)
   Genes: HMPREF1546_RS16380 or HMPREF1546_RS14815 or HMPREF1546_RS00455 or HMPREF1546_RS03780 or HMPREF1546_RS03785 or HMPREF1546_RS11425 or HMPREF1546_RS12950

76. 3-hydroxyacyl-CoA dehydratase (3-hydroxyisobutyryl-CoA), EC 4.2.1.17
   2-Methylprop-2-enoyl-CoA + H2O -> (S)-3-Hydroxyisobutyryl-CoA  (cytoplasm)
   Genes: HMPREF1546_RS11390 or HMPREF1546_RS03745

77. 3-hydroxyacyl-CoA ((R)-3-hydroxybutanoyl-CoA), EC 4.2.1.55
   (R)-3-hydroxybutanoyl-CoA(4-) <-> crotonoyl-CoA(4-) + H2O  (cytoplasm)
   Genes: HMPREF1546_RS14325

78. 3-hydroxyacyl-CoA dehydratase (3-hydroxybutanoyl-CoA), EC 4.2.1.17
   (S)-3-hydroxybutanoyl-CoA(4-) <-> crotonoyl-CoA(4-) + H2O  (cytoplasm)
   Genes: HMPREF1546_RS03745 or HMPREF1546_RS11390

79. 3-hydroxyacyl-CoA dehydratase (3-hydroxyoctanoyl-CoA), EC 4.2.1.17
   (S)-3-Hydroxyoctanoyl-CoA <-> H2O + trans-Oct-2-enoyl-CoA  (cytoplasm)
   Genes: HMPREF1546_RS03745 or HMPREF1546_RS11390

80. 3-hydroxyacyl-CoA dehydratase (3-hydroxydecanoyl-CoA), EC 4.2.1.17
   (S)-3-Hydroxydecanoyl-CoA <-> trans-Dec-2-enoyl-CoA + H2O  (cytoplasm)
   Genes: HMPREF1546_RS03745 or HMPREF1546_RS11390

81. 3-hydroxyacyl-CoA dehydratase (3-hydroxydodecanoyl-CoA), EC 4.2.1.17
   (S)-3-Hydroxydodecanoyl-CoA <-> trans-Dodec-2-enoyl-CoA + H2O  (cytoplasm)
   Genes: HMPREF1546_RS03745 or HMPREF1546_RS11390

82. 3-hydroxyacyl-CoA dehydratase (3-hydroxytetradecanoyl-CoA), EC 4.2.1.17
   (S)-3-Hydroxytetradecanoyl-CoA <-> H2O + trans-Tetradec-2-enoyl-CoA  (cytoplasm)
   Genes: HMPREF1546_RS03745 or HMPREF1546_RS11390

83. 3-hydroxyacyl-CoA dehydratase (3-hydroxyhexadecanoyl-CoA), EC 4.2.1.17
   (S)-3-Hydroxyhexadecanoyl-CoA <-> H2O + trans-Hexadec-2-enoyl-CoA  (cytoplasm)
   Genes: HMPREF1546_RS03745 or HMPREF1546_RS11390

84. 2-Methylprop-2-enoyl-CoA (2-Methylbut-2-enoyl-CoA), EC 4.2.1.17
   2-methylcrotonoyl-CoA(4-) + H2O <-> (2S,3S)-3-hydroxy-2-methylbutanoyl-CoA(4-)  (cytoplasm)
   Genes: HMPREF1546_RS03745 or HMPREF1546_RS11390

85. 3-hydroxyacyl-CoA dehydrogenase (acetoacetyl-CoA), EC 1.1.1.35
   Acetoacetyl-CoA + H+ + NADH <-> (S)-3-hydroxybutanoyl-CoA(4-) + NAD+  (cytoplasm)

86. beta-ketoacyl-ACP synthase, EC 2.3.1.41
   Acetyl-ACP + H+ + Malonyl-[acyl-carrier protein] -> acyl carrier protein + Acetoacetyl-ACP + CO2  (cytoplasm)
   Genes: HMPREF1546_RS14830 and HMPREF1546_RS14810

87. 3-oxoacyl-[acyl-carrier-protein] reductase (n-C4:0), EC 1.1.1.100
   Acetoacetyl-ACP + H+ + NADPH <-> (3R)-3-Hydroxyacyl-[acyl-carrier protein] + NADP+  (cytoplasm)
   Genes: HMPREF1546_RS12950 or HMPREF1546_RS11425 or HMPREF1546_RS03785 or HMPREF1546_RS03780 or HMPREF1546_RS16380 or HMPREF1546_RS14815 or HMPREF1546_RS00455

88. b-ketoacyl synthetase (n-C18:1), reversed, EC 2.3.1.41
   8 CO2 + 9 CoA + 7 H2O + 15 NADP+ + octadecenoate (n-C18:1) -> Acetyl-CoA + 22 H+ + 8 Malonyl-CoA + 15 NADPH  (cytoplasm)

Genes: HMPREF1546_RS12950, HMPREF1546_RS11425, HMPREF1546_RS03785, HMPREF1546_RS03780, HMPREF1546_RS00455, HMPREF1546_RS16380, HMPREF1546_RS14815, HMPREF1546_RS14810, HMPREF1546_RS14830, HMPREF1546_RS03745, HMPREF1546_RS11390, HMPREF1546_RS14325